2702.92 (emmamglass/bacterialvaginosis_interactions), a genome-scale metabolic model of Gardnerella vaginalis: subsystems with one or two reactions
The model file names no subsystems; reactions are grouped by the subsystem or pathway that their identifiers have in BiGG, VMH, KEGG or MetaCyc, so a group may be only a fragment of its pathway.
Identifiers like acel:acsn021_26320 are KEGG genes, often of other species, which seem to stand in for this genome's matching genes.

- GM2 + H2O <-> N-Acetyl-beta-D-galactosamine + GM3 in the cytosol. N-Acetyl-D-galactosaminyl-(N-acetylneuraminyl)-D-galactosyl-D- glucosylceramide N-acetylhexosaminohydrolase (EC 3.2.1.52), encoded by acel:acsn021_26320 or vig:BKP57_05100 or gdj:Gdia_1396 or air:NCTC12972_01135.
Subsystem: Glycosphingolipid biosynthesis - ganglio series

- 4-Oxobutanoate + NADH + H+ <-> 4-Hydroxybutanoate + NAD in the cytosol. 4-Hydroxybutanoate:NAD+ oxidoreductase (EC 1.1.1.61, 1.2.1.16), encoded by gvh:HMPREF9231_0570.
- Butanal + NAD + CoA <-> Butyryl-CoA + NADH + H+ in the cytosol. butanal dehydrogenase (EC 1.2.1.10, 1.2.1.57, 1.2.1.87), encoded by gvg:HMPREF0421_21285.
Subsystem: Butanoate metabolism

- Alkanesulfonate + O2 + FMNH2 <-> FMN + Sulfite + RCHO + H2O in the cytosol. alkanesulfonate, reduced-FMN:oxygen oxidoreductase (EC 1.14.14.5), encoded by pam:PANA_1376.
Subsystem: Sulfur metabolism

- cis-3-Chloro-2-propene-1-ol + NAD <-> cis-3-Chloroallyl aldehyde + NADH + H+ in the cytosol. cis-3-Chloro-2-propene-1-ol:NAD+ oxidoreductase (EC 1.1.1.1), encoded by gvg:HMPREF0421_20841 or gvg:HMPREF0421_21285.
- Ethyne + H2O + ATP + H+ + Reducedferredoxin <-> Ethylene + ADP + Phosphate + Oxidizedferredoxin in the cytosol. Reduced Ferredoxin:Acetylene Oxidoreductase (Atp-Hydrolysing) (EC 1.18.6.1), encoded by cyp:PCC8801_1785.
Subsystem: Chloroalkane and chloroalkene degradation

- (2-Naphthyl)methanol + NAD <-> 2-Naphthaldehyde + NADH + H+ in the cytosol. Alcohol:Nad+ Oxidoreductase (EC 1.1.1.1), encoded by gvg:HMPREF0421_20841 or gvg:HMPREF0421_21285.
- 1-Naphthalenemethanol + NAD <-> 1-Naphthaldehyde + NADH + H+ in the cytosol. 1-Hydroxymethylnaphthalene:Nad+ Oxidoreductase (EC 1.1.1.1), encoded by gvg:HMPREF0421_20841 or gvg:HMPREF0421_21285.
Subsystem: Naphthalene degradation

- 1-Alcohol + NAD <-> NADH + H+ + RCHO in the cytosol. primary_alcohol:NAD+ oxidoreductase (EC 1.1.1.1, 1.1.1.71), encoded by gvg:HMPREF0421_20841 or gvg:HMPREF0421_21285.
- 2 Acetyl-CoA <-> CoA + Acetoacetyl-CoA in the cytosol. Acetyl-Coa C-Acyltransferase, Putative / 3-Ketoacyl-Coa Thiolase, Putative (EC 2.3.1.9), encoded by gvg:HMPREF0421_21107.
Subsystem: Fatty Acid Degradation

- Retinol + NAD <-> Retinal + NADH + H+ in the cytosol. Retinol Dehydrogenase (EC 1.1.1.1, 1.1.1.105), encoded by gvg:HMPREF0421_20841.
Subsystem: Retinol metabolism

- L-Alanine <-> D-Alanine in the cytosol. ALAR (EC 5.1.1.1), encoded by gvg:HMPREF0421_20911 or coa:DR71_1499 or rrs:RoseRS_2559 or ain:Acin_1813.
- ATP + 2 D-Alanine -> ADP + Phosphate + H+ + Ala-Ala in the cytosol. ALAALAr (EC 6.3.2.4), encoded by gvh:HMPREF9231_1243.
Subsystem: D-Alanine metabolism

- BIOT + ATP -> Biotinyl-5-AMP + PPi in the cytosol. Biotin:CoA ligase (AMP-forming) (EC 6.2.1.11, 6.3.4.10, 6.3.4.11), encoded by gvg:HMPREF0421_20364.
- Apo-[carboxylase] + Biotinyl-5-AMP <-> Holo-[carboxylase] + AMP + 2 H+ in the cytosol. Biotinyl-5'-AMP:apo-[carboxylase] ligase (AMP-forming) (EC 6.3.4.10, 6.3.4.11, 6.3.4.15), encoded by gvg:HMPREF0421_20364.
Subsystem: Biotin metabolism

- H2CO3 + H+ <-> CO2 + H2O in the cytosol. Carbonic acid hydro-lyase (EC 4.2.1.1), encoded by gvg:HMPREF0421_20156.
Subsystem: cyanate degradation

- Acrylamide + H2O -> Acrylate + NH3 in the cytosol. Acrylamidase (EC 3.5.1.4), encoded by lagg:B0E33_10030.
Subsystem: Styrene degradation

- Indole-3-acetamide + H2O -> Indoleacetate + NH3 in the cytosol. Indole Acetamide Hydrolase (EC 3.5.1.4), encoded by lagg:B0E33_10030.
- Serotonin + Acetyl-CoA -> N-Acetylserotonin + CoA + H+ in the cytosol. Acetyl-CoA:aralkylamine N-acetyltransferase (EC 2.3.1.87), encoded by sff:FOB90_08355.
Subsystem: Tryptophan metabolism

- Succinate + Q <-> Fumarate + QH2 in the cytosol. Complex_II (EC 1.3.5.1), encoded by gvh:HMPREF9231_0611 or gvg:HMPREF0421_20564.
- L-Malate <-> H2O + Fumarate in the cytosol. Fumarate Hydratase (EC 4.2.1.2), encoded by ccv:CCV52592_0433.
Subsystem: Citrate cycle (TCA cycle)

- Glu-tRNA(Gln) + H2O + ATP + L-Glutamine <-> Gln-tRNA(Gln) + ADP + Phosphate + L-Glutamate + H+ in the cytosol. Glu-Trna(Gln):L-Glutamine Amido-Ligase(Adp-Forming) (EC 6.3.5.7), encoded by gvh:HMPREF9231_1345 or nac:AQV86_03005 or gvh:HMPREF9231_1346 or gvg:HMPREF0421_20065.
- Asn-tRNA(Asn) + ADP + Phosphate + L-Glutamate + 2 H+ <-> Asp-tRNA(Asn) + H2O + ATP + L-Glutamine in the cytosol. Asp-tRNA(Asn):L-glutamine amido-ligase (ADP-forming) (EC 6.3.5.6), encoded by gvh:HMPREF9231_1345 or nac:AQV86_03005 or gvh:HMPREF9231_1346 or gvg:HMPREF0421_20065.
Subsystem: Aminoacyl-tRNA biosynthesis

- Chloroacetic acid + H2O <-> Cl- + H+ + Glycolate in the cytosol. Chloroacetic acid halidohydrolase (EC 3.8.1.2, 3.8.1.3), encoded by gvg:HMPREF0421_20683.
Subsystem: Chlorocyclohexane and chlorobenzene degradation

- (4S,7R)-4-Isopropenyl-7-methyl-2-oxo-oxepanone + H2O -> (3S)-6-Hydroxy-3-isopropenyl-heptanoate + H+ in the cytosol. 4-isopropenyl-7-methyloxepan-2-one lactonohydrolase (EC 3.1.1.83), encoded by lmoi:VV02_08280.
Subsystem: Limonene and pinene degradation

- 2-Oxepanone + H2O -> 6-Hydroxyhexanoate + H+ in the cytosol. epsilon-Caprolactone lactonohydrolase (EC 3.1.1.-, 3.1.1.17), encoded by lmoi:VV02_08280.
Subsystem: Caprolactam degradation

- Molybdate + 5'-O-{[({[(5aR,8R,9aR)-2-amino-4-oxo-6-sulfanyl-7-sulfido-3,5,5a,8,9a,10-hexahydro-4H-pyrano[3,2-g]pteridin-8-yl]methoxy}phosphinato)oxy]phosphinato}adenosine + H+ <-> Mo-molybdopterin + H2O + AMP in the cytosol. Adenylyl-Molybdopterin:Molybdate Molybdate Transferase (Amp-Forming) (EC 2.10.1.1), encoded by iva:Isova_2221 or aai:AARI_04680 or lxl:KDY119_02433.
Subsystem: molybdenum cofactor biosynthesis

- O-Acetyl-L-serine + Selenide <-> Selenocysteine + Acetate in the cytosol. O3-Acetyl-L-serine acetate-lyase (adding hydrogen sulfide) (EC 2.5.1.47), encoded by pfla:Pflav_073950 or gvh:HMPREF9231_0553.
Subsystem: superpathway of seleno-compound metabolism

- Acetoacetyl-CoA + H2O + Acetyl-CoA -> HMG-CoA + CoA + H+ in the cytosol. Hydroxymethylglutaryl Coa Synthase, Mitochondrial (EC 2.3.3.10, 4.1.3.5), encoded by gvg:HMPREF0421_21109.
Subsystem: Synthesis and degradation of ketone bodies

- 3-Ketolactose + H2O <-> 3-Keto-beta-D-galactose + beta-D-Glucose in the cytosol. 3-Ketolactose Hydrolase (EC 3.2.1.23), encoded by gvg:HMPREF0421_20100 or alus:STSP2_02529 or lrs:PX52LOC_03356.
Subsystem: lactose degradation II

- L-Ascorbate + Protein N-pros-phosphohistidine <-> L-Ascorbate 6-phosphate + Protein histidine in the cytosol. rxn07486 (EC 2.7.1.69), encoded by gvh:HMPREF9231_0676.
Subsystem: Ascorbate and aldarate metabolism

- Inositol 1-phosphate + H2O -> L-Inositol + Phosphate in the cytosol. 1D-myo-Inositol 1-phosphate phosphohydrolase (EC 3.1.3.25), encoded by gvg:HMPREF0421_20796.
- Inositol 4-phosphate + H2O -> Phosphate + L-Inositol in the cytosol. 1D-myo-Inositol 4-phosphate phosphohydrolase (EC 3.1.3.25), encoded by gvg:HMPREF0421_20796.
Subsystem: Inositol phosphate metabolism

- Aminofructose 6-phosphate + ribose-5-phosphate <-> Iminoerythrose 4-phosphate + Sedoheptulose7-phosphate in the cytosol. 1-deoxy-1-imino-D-erythrose 4-phosphate synthase (EC 2.2.1.1), encoded by gvg:HMPREF0421_20791 or apv:Apar_0129.
Subsystem: Biosynthesis of ansamycins

- Acetyl-CoA + Butyryl-CoA <-> 3-Oxohexanoyl-CoA + CoA in the cytosol. Acetyl-Coa C-Acyltransferase, Putative / 3-Ketoacyl-Coa Thiolase, Putative (EC 2.3.1.16, 2.3.1.9), encoded by gvg:HMPREF0421_21107.
Subsystem: Fatty acid elongation

- 5-Methylthioadenosine + H2O + H+ <-> 5'-Deoxy-5'-methylthioinosine + NH3 in the cytosol. S-Methyl-5'-Thioadenosine Amidohydrolase (EC 3.5.4.31), encoded by ddl:Desdi_2652.
Subsystem: S-methyl-5'-thioadenosine degradation III

- Estrone 3-sulfate + H2O -> Estrone + Sulfate + H+ in the cytosol. Estrone 3-sulfate sulfohydrolase (EC 3.1.6.1, 3.1.6.2), encoded by vir:X953_15095.
Subsystem: Steroid hormone biosynthesis

- L-Glutamine + Chorismate <-> 2-amino-2-deoxyisochorismic acid + L-Glutamate in the cytosol. (2S)-2-Amino-4-Deoxychorismate:L-Glutamate Aminotransferase (EC 2.6.1.86), encoded by mste:MSTE_00260.
Subsystem: phenazine-1-carboxylate biosynthesis

- Glycerone + Phosphoenolpyruvate -> Pyruvate + Glycerone-phosphate in the cytosol. Phosphoenolpyruvate:glycerone phosphotransferase (EC 2.7.1.121), encoded by oan:Oant_4071.
Subsystem: glycerol degradation V

- H2O + (R)-Prunasin <-> Mandelonitrile + ALPHA-D-GLUCOSE in the cytosol. (R)-Prunasin beta-D-glucohydrolase (EC 3.2.1.118), encoded by noa:BKM31_32915 or now:GBF35_11770.
- (R)-Prunasin + ALPHA-D-GLUCOSE <-> (R)-Amygdalin + H2O in the cytosol. amygdalin beta-glucosidase (EC 3.2.1.117), encoded by noa:BKM31_32915 or now:GBF35_11770.
Subsystem: Cyanoamino acid metabolism

- beta-D-Glucosyl-2-coumarinate + H2O <-> 2-Coumarinate + beta-D-Glucose in the cytosol. Beta-D-Glucosyl-2-Coumarinate Glucohydrolase (EC 3.2.1.21), encoded by noa:BKM31_32915 or now:GBF35_11770.
Subsystem: Phenylpropanoid biosynthesis

- NH3 + Toxopyrimidine -> (4-amino-2-methylpyrimidin-5-yl)methanaminium + H2O + H+ in the cytosol. 4-amino-5-aminomethyl-2-methylpyrimidine aminohydrolase (EC 3.5.99.2), encoded by gvh:HMPREF9231_0569.
Subsystem: base-degraded thiamine salvage

- imidazole acetol-phosphate + L-Glutamate <-> L-histidinol-phosphate + 2-Oxoglutarate in the cytosol. 5-Amino-2-oxopentanoate:2-oxoglutarate aminotransferase (EC 2.6.1.9), encoded by gvh:HMPREF9231_0222.
Subsystem: Histidine metabolism

- NADPH + FMN + H+ <-> NADP + FMNH2 in the cytosol. FMN reductase (EC 1.5.1.-, 1.5.1.29, 1.5.1.38), encoded by gvh:HMPREF9231_0112.
Subsystem: Butirosin and neomycin biosynthesis

- Ribose <-> beta-D-Ribofuranose in the cytosol. D-Ribose Pyranase (EC 5.-.-.-, 5.4.99.-, 5.4.99.62), encoded by gvg:HMPREF0421_20201.
Subsystem: ribose phosphorylation

- 3-Oxostearoyl-CoA + NADPH + H+ <-> 3-Hydroxystearoyl-CoA + NADP in the cytosol. rxn07573 (EC 1.1.1.-), encoded by gvh:HMPREF9231_0565.
Subsystem: Biosynthesis of unsaturated fatty acids

- R-S-Cysteinylglycine + H2O <-> R-S-Alanine + Glycine in the cytosol. Cytosol Aminopeptidase (EC 3.4.11.1, 3.4.11.2, 3.4.11.23), encoded by gvh:HMPREF9231_0348.
- Cys-Gly + H2O <-> Glycine + L-Cysteine in the cytosol. L-cysteinylglycine dipeptidase (EC 3.4.11.1, 3.4.11.2, 3.4.11.23), encoded by gvh:HMPREF9231_0348.
Subsystem: Glutathione metabolism

- UDP-N-acetylglucosamine + Undecaprenylphosphate <-> Undecaprenyl diphospho N-acetyl-glucosamine + UMP in the cytosol. Udp-N-Acetyl-D-Glucosamine:Undecaprenyl-Phosphate N-Acetyl-D-Glucosamine Phosphotransferase (EC 2.7.8.33), encoded by gvg:HMPREF0421_20944.
Subsystem: enterobacterial common antigen biosynthesis

- UDP-N-acetyl-D-mannosamine + Undecaprenyl diphospho N-acetyl-glucosamine <-> N-Acetyl-beta-D-mannosaminyl-1,4-N-acetyl-D- glucosaminyldiphosphoundecaprenol + UDP in the cytosol. Udp-N-Acetyl-D-Mannosamine:N-Acetyl-Beta-D-Glucosaminyldiphosphoundecaprenol Beta-1,4-N-Acetylmannosaminyltransferase (EC 2.4.1.187), no gene assigned.
Subsystem: poly(ribitol phosphate) wall teichoic acid biosynthesis I (B. subtilis)

- 2 Reduced-ferredoxins + 3 H+ + H2S + L-Aspartate4-semialdehyde <-> 2 Oxidized-ferredoxins + H2O + Homocysteine in the cytosol. rxn41427_c (EC 2.8.1.m), no gene assigned.
Subsystem: L-methionine biosynthesis IV (archaea)

- Hypotaurine + Pyruvate <-> 2-sulfinoacetaldehyde + L-Alanine in the cytosol. rxn42436_c (EC 2.6.1.77), no gene assigned.
- 2-sulfinoacetaldehyde + H2O <-> Acetaldehyde + Sulfite in the cytosol. rxn44232_c, no gene assigned.
Subsystem: hypotaurine degradation

- (2S)-2,3-bis{[(3R,7R,11R)-3,7,11,15-tetramethylhexadecyl]oxy}propyl phosphate + 16 Oxidized-ferredoxins <-> 2,3-Bis-O-(geranylgeranyl)glycerol 1-phosphate + 16 H+ + 16 Reduced-ferredoxins in the cytosol. rxn45744_c, no gene assigned.
- 8 NAD(P)+ + (2S)-2,3-bis{[(3R,7R,11R)-3,7,11,15-tetramethylhexadecyl]oxy}propyl phosphate <-> 8 NADH-P-OR-NOP + 8 H+ + 2,3-Bis-O-(geranylgeranyl)glycerol 1-phosphate in the cytosol. rxn46348_c (EC 1.3.1.101), no gene assigned.
Subsystem: archaetidylserine and archaetidylethanolamine biosynthesis

- 2 N5-formyl-N5-hydroxy-L-ornithine + L-2,4-Diaminobutyrate + L-Glutamate + L-Lysine + L-Arginine + 2 L-Serine + L-Tyrosine + 2 L-Threonine <-> ferribactin + 12 H2O in the cytosol. RXN-11126, no gene assigned.
- 11 ATP + L-Glutamate + L-Lysine + L-Arginine + 2 L-Serine + L-Tyrosine + 2 L-Threonine + L-2,4-Diaminobutyrate + 2 N5-formyl-N5-hydroxy-L-ornithine <-> H2O + 11 PPi + 11 AMP + 22 H+ + ferribactin in the cytosol. rxn42091_c, no gene assigned.
Subsystem: pyoverdine I biosynthesis

- H2O + 2 H+ + Citrulline <-> CO2 + NH3 + Ornithine in the cytosol. L-Citrulline N5-carbamoyldihydrolase (EC 3.5.1.20), no gene assigned.
Subsystem: L-proline biosynthesis II (from arginine)

- O2 [extracellular] + 2 Ubiquinol-8 [extracellular] + 4 H+ [extracellular] -> 2 Ubiquinone-8 [cytosol] + 2 H2O [cytosol] + 4 H+ [cytosol]. Ubiquinol Oxidase (EC 1.10.3.-), no gene assigned.
Subsystem: pyruvate to cytochrome bo oxidase electron transfer

- 4,4'-Diaponeurosporene + 3 FADH2 -> Dehydrosqualene + 3 FAD in the cytosol. 4,4'-Diapophytoene:Fad Oxidoreductase (EC 1.3.8.o), no gene assigned.
- Dehydrosqualene -> 4,4'-Diaponeurosporene + 6 H+ in the cytosol. 4,4'-Diapophytoene:Fad Oxidoreductase (EC 1.3.8.2), no gene assigned.
Subsystem: Carotenoid biosynthesis

- Cellotetraose + 3 H2O <-> 4 D-Glucose in the cytosol. rxn46555_c, no gene assigned.
Subsystem: cellulose degradation I (cellulosome)

- 2 Farnesyldiphosphate + NADH-P-OR-NOP <-> Supraene + 2 PPi + H+ + NAD(P)+ in the cytosol. squalene synthase (EC 2.5.1.21), no gene assigned.
Subsystem: superpathway of ergosterol biosynthesis I

- O2 + 3 H+ + Anthranilate + NADH-P-OR-NOP <-> CO2 + NH3 + Catechol + NAD(P)+ in the cytosol. Anthranilate Hydroxylase (EC 1.14.12.1), no gene assigned.
Subsystem: indole-3-acetate degradation

- ATP + fructoselysine <-> Fructoselysine 6-phosphate + ADP + H+ in the cytosol. rxn11510 (EC 2.7.1.-, 2.7.1.218), no gene assigned.
Subsystem: fructoselysine and psicoselysine degradation

- 3 H2O + H2S + 6 Oxidized-ferredoxins <-> 6 H+ + Sulfite + 6 Reduced-ferredoxins in the cytosol. SULFITE-REDUCTASE-FERREDOXIN-RXN (EC 1.8.7.1), no gene assigned.
Subsystem: assimilatory sulfate reduction II

- Glycerol-3-phosphate + strcoa <-> CoA + 1-octadecanoyl-sn-glycerol 3-phosphate in the cytosol. Acyl-Coa:Sn-Glycerol-3-Phosphate 1-O-Acyltransferase (EC 2.3.1.15), no gene assigned.
Subsystem: superpathway of phospholipid biosynthesis I (bacteria)

- NAD + 2 H2 + 2 Oxidized-ferredoxins <-> NADH + 3 H+ + 2 Reduced-ferredoxins in the cytosol. bifurcating [FeFe] hydrogenase (EC 1.12.1.4), no gene assigned.
Subsystem: hydrogen production I